A KEGG organism pathway
Organism: Chlamydia trachomatis A/HAR-13 (Prokaryotes > Bacteria > Chlamydiota > Chlamydia)
Derived from the reference map by orthology, which does not show that the pathway is active here.

## Reaction sequence 1
(1) L-Glutamate => L-Glutamyl-tRNA(Glu). tRNA(Glu) + L-Glutamate + ATP <=> L-Glutamyl-tRNA(Glu) + Diphosphate + AMP (R05578, EC 6.1.1.17). Catalysed by glutamyl-tRNA synthetase: gltX (CTA_0486).
(2) L-Glutamyl-tRNA(Glu) => (S)-4-Amino-5-oxopentanoate. L-Glutamyl-tRNA(Glu) + NADPH + H+ <=> (S)-4-Amino-5-oxopentanoate + tRNA(Glu) + NADP+ (R04109, EC 1.2.1.70). Catalysed by glutamyl-tRNA reductase: hemA (CTA_0719).
(3) (S)-4-Amino-5-oxopentanoate => 5-Aminolevulinate. 5-Aminolevulinate <=> (S)-4-Amino-5-oxopentanoate (R02272, EC 5.4.3.8). Catalysed by glutamate-1-semialdehyde 2,1-aminomutase: hemL (CTA_0230).
(4) 5-Aminolevulinate => Porphobilinogen. 2 5-Aminolevulinate <=> Porphobilinogen + 2 H2O (R00036, EC 4.2.1.24). Catalysed by porphobilinogen synthase: hemB (CTA_0687).
(5) Porphobilinogen => Hydroxymethylbilane. 4 Porphobilinogen + H2O <=> Hydroxymethylbilane + 4 Ammonia (R00084, EC 2.5.1.61). Catalysed by hydroxymethylbilane synthase: hemC (CTA_0321).
(6) Hydroxymethylbilane => Uroporphyrinogen III. Hydroxymethylbilane <=> Uroporphyrinogen III + H2O (R03165, EC 4.2.1.75). Catalysed by uroporphyrinogen-III synthase: CTA_0473.
(7) Uroporphyrinogen III => Coproporphyrinogen III. Uroporphyrinogen III <=> Coproporphyrinogen III + 4 CO2 (R03197, EC 4.1.1.37). Catalysed by uroporphyrinogen decarboxylase: hemE (CTA_0813).
(8) Coproporphyrinogen III => Protoporphyrinogen IX. Coproporphyrinogen III + 2 S-Adenosyl-L-methionine <=> Protoporphyrinogen IX + 2 CO2 + 2 L-Methionine + 2 5'-Deoxyadenosine (R06895, EC 1.3.98.3). Catalysed by oxygen-independent coproporphyrinogen III oxidase: hemN_2 (CTA_0812).
(9) Protoporphyrinogen IX => Protoporphyrin. Protoporphyrinogen IX + 3 Oxygen <=> Protoporphyrin + 3 Hydrogen peroxide (R03222, EC 1.3.3.4). Catalysed by protoporphyrinogen/coproporphyrinogen III oxidase: hemG (CTA_0811).
(10) Protoporphyrin => Heme. Protoporphyrin + Fe2+ <=> Heme + 2 H+ (R00310, EC 4.98.1.1). Catalysed by protoporphyrin/coproporphyrin ferrochelatase: hemZ (CTA_0532).

## Reaction sequence 2 (genes listed for only part of it)
(1) GTP => 2,5-Diamino-6-(5-phospho-D-ribosylamino)pyrimidin-4(3H)-one. GTP + 4 H2O <=> Formate + 2,5-Diamino-6-(5-phospho-D-ribosylamino)pyrimidin-4(3H)-one + 2 Orthophosphate (R00425, EC 3.5.4.25). Catalysed by 3,4-dihydroxy 2-butanone 4-phosphate synthase / GTP cyclohydrolase II: ribA (CTA_0793).
(2) 2,5-Diamino-6-(5-phospho-D-ribosylamino)pyrimidin-4(3H)-one => Dihydroneopterin phosphate. 2,5-Diamino-6-(5-phospho-D-ribosylamino)pyrimidin-4(3H)-one <=> Dihydroneopterin phosphate + H2O (R11072, EC 4.2.1.160). Catalysed by 2,5-diamino-6-(5-phospho-D-ribosylamino)pyrimidin-4(3H)-one isomerase/dehydratase: trpC (CTA_0354).
(3) Dihydroneopterin phosphate => 7,8-Dihydroneopterin. Reaction R04621. No gene is listed for this step.
(4) 7,8-Dihydroneopterin => 6-(Hydroxymethyl)-7,8-dihydropterin. 7,8-Dihydroneopterin <=> Glycolaldehyde + 6-(Hydroxymethyl)-7,8-dihydropterin (R03504, EC 4.1.2.25). Catalysed by 7,8-dihydroneopterin aldolase/epimerase/oxygenase: folX (CTA_0667).
(5) 6-(Hydroxymethyl)-7,8-dihydropterin => 6-Hydroxymethyl-7,8-dihydropterin diphosphate. ATP + 6-(Hydroxymethyl)-7,8-dihydropterin <=> AMP + 6-Hydroxymethyl-7,8-dihydropterin diphosphate (R03503, EC 2.7.6.3). Catalysed by 2-amino-4-hydroxy-6-hydroxymethyldihydropteridine diphosphokinase / dihydropteroate synthase: folP (CTA_0666).
(6) From the product of step 4: 6-(Hydroxymethyl)-7,8-dihydropterin => Dihydropteroate. 6-(Hydroxymethyl)-7,8-dihydropterin + 4-Aminobenzoate <=> Dihydropteroate + H2O (R03066, EC 2.5.1.15). Catalysed by 2-amino-4-hydroxy-6-hydroxymethyldihydropteridine diphosphokinase / dihydropteroate synthase: folP.
(7) From the product of step 5: 6-Hydroxymethyl-7,8-dihydropterin diphosphate => Dihydropteroate. 6-Hydroxymethyl-7,8-dihydropterin diphosphate + 4-Aminobenzoate <=> Diphosphate + Dihydropteroate (R03067, EC 2.5.1.15). Catalysed by 2-amino-4-hydroxy-6-hydroxymethyldihydropteridine diphosphokinase / dihydropteroate synthase: folP.
(8) Dihydropteroate => Dihydrofolate. ATP + Dihydropteroate + L-Glutamate <=> ADP + Orthophosphate + Dihydrofolate (R02237, EC 6.3.2.12, 6.3.2.17). Catalysed by dihydrofolate synthase / folylpolyglutamate synthase: CTA_0664.
(9) Dihydrofolate <=> Tetrahydrofolate. Tetrahydrofolate + NAD+ <=> Dihydrofolate + NADH + H+ (R00936, EC 1.5.1.3). Catalysed by dihydrofolate reductase: folA (CTA_0665). Alternatively: Tetrahydrofolate + NADP+ <=> Dihydrofolate + NADPH + H+ (R00939, EC 1.5.1.3). Catalysed by dihydrofolate reductase: folA.

## Reaction sequence 3
(1) UMP <=> UDP. ATP + UMP <=> ADP + UDP (R00158, EC 2.7.4.22). Catalysed by uridylate kinase: pyrH (CTA_0738).
(2) UDP <=> UTP. ATP + UDP <=> ADP + UTP (R00156, EC 2.7.4.6). Catalysed by nucleoside-diphosphate kinase: ndk (CTA_0548).
(3) UTP => CTP. ATP + UTP + Ammonia <=> ADP + Orthophosphate + CTP (R00571, EC 6.3.4.2). Catalysed by CTP synthase: pyrG (CTA_0201). Alternatively: ATP + UTP + L-Glutamine + H2O <=> ADP + Orthophosphate + CTP + L-Glutamate (R00573, EC 6.3.4.2). Catalysed by CTP synthase: pyrG.
(4) CTP <=> CDP. ATP + CDP <=> ADP + CTP (R00570, EC 2.7.4.6). Catalysed by nucleoside-diphosphate kinase: ndk.

## Reaction sequence 4 (genes listed for only part of it)
(1) GTP => 2,5-Diamino-6-(5-phospho-D-ribosylamino)pyrimidin-4(3H)-one. Reaction R00425 (ribA), as in step 1 of reaction sequence 2.
(2) 2,5-Diamino-6-(5-phospho-D-ribosylamino)pyrimidin-4(3H)-one => 5-Amino-6-(5'-phosphoribosylamino)uracil. 2,5-Diamino-6-(5-phospho-D-ribosylamino)pyrimidin-4(3H)-one + H2O <=> 5-Amino-6-(5'-phosphoribosylamino)uracil + Ammonia (R03459, EC 3.5.4.26). Catalysed by diaminohydroxyphosphoribosylaminopyrimidine deaminase / 5-amino-6-(5-phosphoribosylamino)uracil reductase: ribD (CTA_0792).
(3) 5-Amino-6-(5'-phosphoribosylamino)uracil => 5-Amino-6-(5'-phospho-D-ribitylamino)uracil. 5-Amino-6-(5'-phospho-D-ribitylamino)uracil + NADP+ <=> 5-Amino-6-(5'-phosphoribosylamino)uracil + NADPH + H+ (R03458, EC 1.1.1.193). Catalysed by diaminohydroxyphosphoribosylaminopyrimidine deaminase / 5-amino-6-(5-phosphoribosylamino)uracil reductase: ribD.
(4) 5-Amino-6-(5'-phospho-D-ribitylamino)uracil => 5-Amino-6-(1-D-ribitylamino)uracil. Reaction R07280. No gene is listed for this step.
(5) New starting compound: D-Ribulose 5-phosphate => L-3,4-Dihydroxybutan-2-one 4-phosphate. D-Ribulose 5-phosphate <=> L-3,4-Dihydroxybutan-2-one 4-phosphate + Formate (R07281, EC 4.1.99.12). Catalysed by 3,4-dihydroxy 2-butanone 4-phosphate synthase / GTP cyclohydrolase II: ribA.
(6) 5-Amino-6-(1-D-ribitylamino)uracil + L-3,4-Dihydroxybutan-2-one 4-phosphate => 6,7-Dimethyl-8-(D-ribityl)lumazine. 5-Amino-6-(1-D-ribitylamino)uracil + L-3,4-Dihydroxybutan-2-one 4-phosphate <=> 6,7-Dimethyl-8-(D-ribityl)lumazine + 2 H2O + Orthophosphate (R04457, EC 2.5.1.78). Catalysed by 6,7-dimethyl-8-ribityllumazine synthase: ribE (CTA_0794).
(7) 6,7-Dimethyl-8-(D-ribityl)lumazine => Riboflavin. 2 6,7-Dimethyl-8-(D-ribityl)lumazine <=> Riboflavin + 5-Amino-6-(1-D-ribitylamino)uracil (R00066, EC 2.5.1.9). Catalysed by riboflavin synthase: ribC (CTA_0440).
(8) Riboflavin => FMN. ATP + Riboflavin <=> ADP + FMN (R00549, EC 2.7.1.26). Catalysed by riboflavin kinase / FMN adenylyltransferase: ribF (CTA_0098).
(9) FMN => FAD. ATP + FMN <=> Diphosphate + FAD (R00161, EC 2.7.7.2). Catalysed by riboflavin kinase / FMN adenylyltransferase: ribF.

## Reaction sequence 5 (genes listed for only part of it)
(1) Malonyl-[acyl-carrier protein] => Malonyl-[acp] methyl ester. Reaction R09543. No gene is listed for this step.
(2) Malonyl-[acp] methyl ester => 3-Ketoglutaryl-[acp] methyl ester. Malonyl-[acp] methyl ester + Malonyl-[acyl-carrier protein] <=> 3-Ketoglutaryl-[acp] methyl ester + CO2 + Acyl-carrier protein (R10115, EC 2.3.1.179). Catalysed by 3-oxoacyl-[acyl-carrier-protein] synthase II: fabF (CTA_0840).
(3) 3-Ketoglutaryl-[acp] methyl ester => 3-Hydroxyglutaryl-[acp] methyl ester. 3-Ketoglutaryl-[acp] methyl ester + NADPH + H+ <=> 3-Hydroxyglutaryl-[acp] methyl ester + NADP+ (R10116, EC 1.1.1.100). Catalysed by 3-oxoacyl-[acyl-carrier protein] reductase: fabG (CTA_0259).
(4) 3-Hydroxyglutaryl-[acp] methyl ester => Enoylglutaryl-[acp] methyl ester. 3-Hydroxyglutaryl-[acp] methyl ester <=> Enoylglutaryl-[acp] methyl ester + H2O (R10117, EC 4.2.1.59). Catalysed by 3-hydroxyacyl-[acyl-carrier-protein] dehydratase: fabZ (CTA_0581).
(5) Enoylglutaryl-[acp] methyl ester => Glutaryl-[acp] methyl ester. Enoylglutaryl-[acp] methyl ester + NADPH + H+ <=> Glutaryl-[acp] methyl ester + NADP+ (R10118, EC 1.3.1.10). Catalysed by enoyl-[acyl-carrier protein] reductase I: fabI (CTA_0110).
(6) Glutaryl-[acp] methyl ester => 3-Ketopimeloyl-[acp] methyl ester. Glutaryl-[acp] methyl ester + Malonyl-[acyl-carrier protein] <=> 3-Ketopimeloyl-[acp] methyl ester + CO2 + Acyl-carrier protein (R10119, EC 2.3.1.179). Catalysed by 3-oxoacyl-[acyl-carrier-protein] synthase II: fabF.
(7) 3-Ketopimeloyl-[acp] methyl ester => 3-Hydroxypimeloyl-[acp] methyl ester. 3-Ketopimeloyl-[acp] methyl ester + NADPH + H+ <=> 3-Hydroxypimeloyl-[acp] methyl ester + NADP+ (R10120, EC 1.1.1.100). Catalysed by 3-oxoacyl-[acyl-carrier protein] reductase: fabG.
(8) 3-Hydroxypimeloyl-[acp] methyl ester => Enoylpimeloyl-[acp] methyl ester. 3-Hydroxypimeloyl-[acp] methyl ester <=> Enoylpimeloyl-[acp] methyl ester + H2O (R10121, EC 4.2.1.59). Catalysed by 3-hydroxyacyl-[acyl-carrier-protein] dehydratase: fabZ.
(9) Enoylpimeloyl-[acp] methyl ester => Pimeloyl-[acyl-carrier protein] methyl ester. Enoylpimeloyl-[acp] methyl ester + NADPH + H+ <=> Pimeloyl-[acyl-carrier protein] methyl ester + NADP+ (R10122, EC 1.3.1.10). Catalysed by enoyl-[acyl-carrier protein] reductase I: fabI.
(10) Pimeloyl-[acyl-carrier protein] methyl ester => Pimeloyl-[acyl-carrier protein]. Reaction R09725. No gene is listed for this step.

## Reaction sequence 6 (genes listed for only part of it)
(1) L-Glutamyl-tRNA(Glu) => (S)-4-Amino-5-oxopentanoate. Reaction R04109 (hemA), as in step 2 of reaction sequence 1.
(2) (S)-4-Amino-5-oxopentanoate => 5-Aminolevulinate. Reaction R02272 (hemL), as in step 3 of reaction sequence 1.
(3) 5-Aminolevulinate => Porphobilinogen. Reaction R00036 (hemB), as in step 4 of reaction sequence 1.
(4) Porphobilinogen => Hydroxymethylbilane. Reaction R00084 (hemC), as in step 5 of reaction sequence 1.
(5) Hydroxymethylbilane => Uroporphyrinogen III. Reaction R03165 (CTA_0473), as in step 6 of reaction sequence 1.
(6) Uroporphyrinogen III => Coproporphyrinogen III. Reaction R03197 (hemE), as in step 7 of reaction sequence 1.
(7) Coproporphyrinogen III => Coproporphyrin III. Coproporphyrinogen III + 3 Oxygen <=> Coproporphyrin III + 3 Hydrogen peroxide (R04178, EC 1.3.3.15). Catalysed by protoporphyrinogen/coproporphyrinogen III oxidase: hemG.
(8) Coproporphyrin III => Fe-coproporphyrin III. Fe-coproporphyrin III + 2 H+ <=> Coproporphyrin III + Fe2+ (R11329, EC 4.99.1.9). Catalysed by protoporphyrin/coproporphyrin ferrochelatase: hemZ.
(9) Fe-coproporphyrin III => Heme. Reaction R11522. No gene is listed for this step.

## Reaction sequence 7 (genes listed for only part of it)
(1) Tetrahydrofolate => 5,10-Methylenetetrahydrofolate. 5,10-Methylenetetrahydrofolate + Glycine + H2O <=> Tetrahydrofolate + L-Serine (R00945, EC 2.1.2.1). Catalysed by glycine hydroxymethyltransferase: glyA (CTA_0472).
(2) 5,10-Methylenetetrahydrofolate <=> 5,10-Methenyltetrahydrofolate. 5,10-Methylenetetrahydrofolate + NADP+ <=> 5,10-Methenyltetrahydrofolate + NADPH (R01220, EC 1.5.1.5). Catalysed by methylenetetrahydrofolate dehydrogenase (NADP+) / methenyltetrahydrofolate cyclohydrolase: folD (CTA_0083).
(3) 5,10-Methenyltetrahydrofolate <=> 10-Formyltetrahydrofolate. 5,10-Methenyltetrahydrofolate + H2O <=> 10-Formyltetrahydrofolate + H+ (R01655, EC 3.5.4.9). Catalysed by methylenetetrahydrofolate dehydrogenase (NADP+) / methenyltetrahydrofolate cyclohydrolase: folD.
(4) 10-Formyltetrahydrofolate => Tetrahydrofolate. Reaction R00943. No gene is listed for this step.

## Reaction sequence 8 (genes listed for only part of it)
(1) IMP => N6-(1,2-Dicarboxyethyl)-AMP. Reaction R01135. No gene is listed for this step.
(2) N6-(1,2-Dicarboxyethyl)-AMP => AMP. Reaction R01083. No gene is listed for this step.
(3) AMP => ADP. ATP + AMP <=> 2 ADP (R00127, EC 2.7.4.3). Catalysed by adenylate kinase: adk (CTA_0135).
(4) ADP => ATP. ATP + NDP <=> ADP + Nucleoside triphosphate (R00331, EC 2.7.4.6). Catalysed by nucleoside-diphosphate kinase: ndk.

## Reaction sequence 9 (genes listed for only part of it)
(1) Octanoyl-[acp] => [Lipoyl-carrier protein E2]-N6-octanoyl-L-lysine. Reaction R12427. No gene is listed for this step.
(2) [Lipoyl-carrier protein E2]-N6-octanoyl-L-lysine => Enzyme N6-(dihydrolipoyl)lysine. [Lipoyl-carrier protein E2]-N6-octanoyl-L-lysine + [Fe-S] cluster scaffold protein carrying a [4Fe-4S]2+ cluster + 2 S-Adenosyl-L-methionine + 2 Reduced [2Fe-2S] ferredoxin + 8 H+ <=> Enzyme N6-(dihydrolipoyl)lysine + [Fe-S] cluster scaffold protein + 2 Hydrogen sulfide + 4 Fe2+ + 2 L-Methionine + 2 5'-Deoxyadenosine + 2 Oxidized [2Fe-2S] ferredoxin (R12423, EC 2.8.1.8). Catalysed by lipoyl synthase: lipA (CTA_0608).
(3) From the substrate of step 1: Octanoyl-[acp] => [Glycine cleavage system H]-N6-octanoyl-L-lysine. Reaction R12428. No gene is listed for this step.
(4) [Glycine cleavage system H]-N6-octanoyl-L-lysine => Dihydrolipoylprotein. [Glycine cleavage system H]-N6-octanoyl-L-lysine + [Fe-S] cluster scaffold protein carrying a [4Fe-4S]2+ cluster + 2 S-Adenosyl-L-methionine + 2 Reduced [2Fe-2S] ferredoxin + 8 H+ <=> Dihydrolipoylprotein + [Fe-S] cluster scaffold protein + 2 Hydrogen sulfide + 4 Fe2+ + 2 L-Methionine + 2 5'-Deoxyadenosine + 2 Oxidized [2Fe-2S] ferredoxin (R12424, EC 2.8.1.8). Catalysed by lipoyl synthase: lipA.

## Further reactions
* Demethylmenaquinol => Menaquinol. Demethylmenaquinol + S-Adenosyl-L-methionine <=> Menaquinol + S-Adenosyl-L-homocysteine (R09736, EC 2.1.1.163). Catalysed by demethylmenaquinone methyltransferase / 2-methoxy-6-polyprenyl-1,4-benzoquinol methylase: ubiE (CTA_0468).
* 4-Hydroxybenzoate + all-trans-Polyprenyl diphosphate => 4-Hydroxy-3-polyprenylbenzoate. all-trans-Polyprenyl diphosphate + 4-Hydroxybenzoate <=> 4-Hydroxy-3-polyprenylbenzoate + Diphosphate (R05000, EC 2.5.1.39). Catalysed by 4-hydroxybenzoate polyprenyltransferase: ubiA (CTA_0239).
* 4-Hydroxy-3-polyprenylbenzoate => 2-Polyprenylphenol. 2-Polyprenylphenol + CO2 <=> 4-Hydroxy-3-polyprenylbenzoate (R04985, EC 4.1.1.98). Catalysed by flavin prenyltransferase: ubiX (CTA_0240).
* 2-Methoxy-6-all-trans-polyprenyl-1,4-benzoquinol => 5-Methoxy-2-methyl-3-(all-trans-polyprenyl)benzene-1,4-diol. S-Adenosyl-L-methionine + 2-Methoxy-6-all-trans-polyprenyl-1,4-benzoquinol <=> S-Adenosyl-L-homocysteine + 5-Methoxy-2-methyl-3-(all-trans-polyprenyl)benzene-1,4-diol (R09737, EC 2.1.1.201). Catalysed by demethylmenaquinone methyltransferase / 2-methoxy-6-polyprenyl-1,4-benzoquinol methylase: ubiE.
* Pimeloyl-[acyl-carrier protein] => 8-Amino-7-oxononanoate. Pimeloyl-[acyl-carrier protein] + L-Alanine <=> 8-Amino-7-oxononanoate + Acyl-carrier protein + CO2 (R10124, EC 2.3.1.47). Catalysed by 8-amino-7-oxononanoate synthase: bioF (CTA_0847).
* Pimeloyl-CoA => 8-Amino-7-oxononanoate. Pimeloyl-CoA + L-Alanine <=> 8-Amino-7-oxononanoate + CoA + CO2 (R03210, EC 2.3.1.47). Catalysed by 8-amino-7-oxononanoate synthase: bioF.
* 3-[(1-Carboxyvinyl)oxy]benzoate => 6-Amino-6-deoxyfutalosine. S-Adenosyl-L-methionine + 3-[(1-Carboxyvinyl)oxy]benzoate + H2O <=> 6-Amino-6-deoxyfutalosine + L-Methionine + HCO3- (R10667, EC 2.5.1.120). Catalysed by aminodeoxyfutalosine synthase: CTA_0466.
* Dehypoxanthine futalosine => Cyclic dehypoxanthine futalosine. Dehypoxanthine futalosine + S-Adenosyl-L-methionine <=> Cyclic dehypoxanthine futalosine + 5'-Deoxyadenosine + L-Methionine (R08588, EC 1.21.98.1). Catalysed by cyclic dehypoxanthinyl futalosine synthase: CTA_0837.
* Dephospho-CoA => CoA. ATP + Dephospho-CoA <=> ADP + CoA (R00130, EC 2.7.1.24). Catalysed by dephospho-CoA kinase: yacE (CTA_0539).
* Dihydrofolate <=> Folate. Dihydrofolate + NAD+ <=> Folate + NADH + H+ (R02235, EC 1.5.1.3). Catalysed by dihydrofolate reductase: folA.
* Folate => Tetrahydrofolate. Tetrahydrofolate + 2 NAD+ <=> Folate + 2 NADH + 2 H+ (R00937, EC 1.5.1.3). Catalysed by dihydrofolate reductase: folA.
* Tetrahydrofolate <=> THF-L-glutamate. ATP + Tetrahydrofolate + L-Glutamate <=> ADP + Orthophosphate + THF-L-glutamate (R00942, EC 6.3.2.17). Catalysed by dihydrofolate synthase / folylpolyglutamate synthase: CTA_0664.
* Folate => Tetrahydrofolate. Tetrahydrofolate + 2 NADP+ <=> Folate + 2 NADPH + 2 H+ (R00940, EC 1.5.1.3). Catalysed by dihydrofolate reductase: folA.
* Dihydrofolate <=> Folate. Dihydrofolate + NADP+ <=> Folate + NADPH + H+ (R02236, EC 1.5.1.3). Catalysed by dihydrofolate reductase: folA.
* Enzyme N6-(dihydrolipoyl)lysine <=> Enzyme N6-(lipoyl)lysine. Enzyme N6-(dihydrolipoyl)lysine + NAD+ <=> Enzyme N6-(lipoyl)lysine + NADH + H+ (R07618, EC 1.8.1.4). Catalysed by dihydrolipoyl dehydrogenase: lpdA (CTA_0607).
* L-Cysteine => [Enzyme]-S-sulfanylcysteine. [Enzyme]-cysteine + L-Cysteine <=> [Enzyme]-S-sulfanylcysteine + L-Alanine (R07460, EC 2.8.1.7). Catalysed by cysteine desulfurase: yfhO_1 (CTA_0280), yfhO_3 (CTA_0783).
* Octanoic acid => [Lipoyl-carrier protein E2]-N6-octanoyl-L-lysine. ATP + Octanoic acid + Lipoyl-carrier protein E2 <=> [Lipoyl-carrier protein E2]-N6-octanoyl-L-lysine + AMP + Diphosphate (R12429, EC 6.3.1.20). Catalysed by lipoate---protein ligase: lplA_1 (CTA_0307), lplA_2 (CTA_0547).
* 7,8-Dihydrobiopterin => Tetrahydrobiopterin. Tetrahydrobiopterin + NADP+ <=> 7,8-Dihydrobiopterin + NADPH + H+ (R11765, EC 1.5.1.3). Catalysed by dihydrofolate reductase: folA.
* THF-polyglutamate <=> THF-polyglutamate. ATP + THF-polyglutamate(n) + L-Glutamate <=> ADP + Orthophosphate + THF-polyglutamate(n+1) (R04241, EC 6.3.2.17). Catalysed by dihydrofolate synthase / folylpolyglutamate synthase: CTA_0664.

Name of this pathway: Biosynthesis of cofactors - Chlamydia trachomatis A/HAR-13
KEGG pathway cta01240
Class: Pathway map

## Modules complete in this genome
* Pyrimidine ribonucleotide biosynthesis, UMP => UDP/UTP,CDP/CTP (M00052)
* Heme biosynthesis, plants and bacteria, glutamate => heme (M00121)
* Tetrahydrofolate biosynthesis, mediated by ribA and trpF, GTP => THF (M00840)
